One subsystem of AGORA 1.03 Lactobacillus vaginalis ATCC 49540, a genome-scale metabolic model of Lactobacillus vaginalis ATCC 49540: 3 reactions and 2 genes.

- CO2 + glycolaldehyde → H+ + 3-hydroxypyruvate in the cytosol. Glycoaldehyde:CO2 ligase, encoded by g.2018.peg.1076.
- glyoxylate + H+ + NADH → glycolate + NAD+ in the cytosol. Glycolate dehydrogenase (NAD) (EC 1.1.1.26, 1.1.1.29, 1.1.1.79), encoded by (g.2018.peg.778 and g.2018.peg.778) or g.2018.peg.778.
- glyoxylate + H+ + NADPH → glycolate + NADP+ in the cytosol. Glycolate Dehydrogenase (NADP) (EC 1.1.1.79), encoded by g.2018.peg.778 and g.2018.peg.778.

Genes: g.2018.peg.1076, g.2018.peg.778

Subsystem: Glyoxylate and dicarboxylate metabolism